# alpha-Linolenic acid metabolism - Escherichia coli LY180
KEGG pathway ecol00592
Organism: Escherichia coli LY180 (Prokaryotes > Bacteria > Enterobacteria > Escherichia)
Derived from the reference map by orthology, which does not show that the pathway is active here.
Class: Metabolism > Lipid metabolism

Reactions:
* 3-Oxo-OPC8-CoA => OPC6-CoA. OPC6-CoA + Acetyl-CoA <=> CoA + 3-Oxo-OPC8-CoA (R07891, EC 2.3.1.16). Catalysed by acetyl-CoA acyltransferase: fadI (LY180_12125), fadA (LY180_19915).
* 3-Oxo-OPC6-CoA => OPC4-CoA. OPC4-CoA + Acetyl-CoA <=> CoA + 3-Oxo-OPC6-CoA (R07895, EC 2.3.1.16). Catalysed by acetyl-CoA acyltransferase: fadI, fadA.
* 3-Oxo-OPC4-CoA => (+)-7-Isojasmonic acid CoA. (+)-7-Isojasmonic acid CoA + Acetyl-CoA <=> CoA + 3-Oxo-OPC4-CoA (R07899, EC 2.3.1.16). Catalysed by acetyl-CoA acyltransferase: fadI, fadA.

Other genes on the map:
* LY180_19805: phospholipase
